Glyoxylate and dicarboxylate metabolism in Prevotella intermedia
Subsystem of 28131.7 (emmamglass/PATHGENN), a genome-scale metabolic model of Prevotella intermedia. It holds 4 reactions and 9 genes.
The model file names no subsystems; reactions are grouped by the subsystem or pathway that their identifiers have in BiGG, VMH, KEGG or MetaCyc, so a group may be only a fragment of its pathway.
Identifiers like pmz:HMPREF0659_A7196 are KEGG genes, often of other species, which seem to stand in for this genome's matching genes.

- 2-Phosphoglycolate + H2O -> Phosphate + Glycolate in the cytosol. Phosphoglycolate Phosphatase, Glyoxysomal (EC 3.1.3.18), encoded by pmz:HMPREF0659_A7196 or pit:PIN17_A1383.
- Glycolate + O2 -> Glyoxalate + H2O2 in the cytosol. (S)-2-Hydroxy-Acid Oxidase (EC 1.1.3.15), encoded by dpi:BN4_20325.
- NAD + Glycolate <-> NADH + Glyoxalate + H+ in the cytosol. Glycolate dehydrogenase (NAD) (EC 1.1.1.26, 1.1.1.29, 1.1.99.14), encoded by pit:PIN17_A1380.
- NAD + Glycine + Tetrahydrofolate <-> NADH + CO2 + NH3 + 5-10-Methylenetetrahydrofolate in the cytosol. Aminomethyltransferase (EC 1.4.4.2, 1.8.1.4, 2.1.2.10), encoded by pit:PIN17_A1430 or pit:PIN17_A1428 or pit:PIN17_A1427 or pit:PIN17_A1426 or pit:PIN17_A1429.

Genes: dpi:BN4_20325, pmz:HMPREF0659_A7196, pit:PIN17_A1383, pit:PIN17_A1430, pit:PIN17_A1428, pit:PIN17_A1427, pit:PIN17_A1426, pit:PIN17_A1429, pit:PIN17_A1380